2,5-xylenol and 3,5-xylenol degradation in an organism or community that the file does not name
Subsystem of GCA_001025215.1 (dienerlab/2026_strain_course), a genome-scale metabolic model of an organism or community that the file does not name. It holds 3 reactions and 4 genes.

1. Phenylethylalcohol:NAD+ oxidoreductase (rxn01902_c0), EC 1.1.1.1
   NAD + 2-phenylethanol <-> H+ + NADH + alpha-Tolualdehyde  (cytosol)
   Genes: AP012330_1_324 or AP012330_1_418

2. (R)-2-Methylmalate hydro-lyase (rxn02749_c0), EC 4.2.1.35
   D-Citramalate <-> H2O + Citraconate  (cytosol)
   Genes: AP012330_1_181 and AP012330_1_182

3. 4-Hydroxyphenylethanol:NAD+ oxidoreductase (rxn02996_c0), EC 1.1.1.1
   NAD + Tyrosol <-> H+ + NADH + 4-Hydroxyphenylacetaldehyde  (cytosol)
   Genes: AP012330_1_324 or AP012330_1_418

Genes: AP012330_1_324, AP012330_1_418, AP012330_1_181, AP012330_1_182